A KEGG organism pathway
Organism: Leuconostoc carnosum (Prokaryotes > Bacteria > Bacilli > Leuconostoc) (part 4 of 4)
The steps and any description are KEGG's general ones. This genome's genes are matched to them by orthology.

Further reactions:
Sucrose <=> D-Fructose. Sucrose + Dextran <=> D-Fructose + Dextran (R02120, EC 2.4.1.5). Catalysed by dextransucrase: C270_03800.
O-Succinyl-L-homoserine <=> 2-Oxobutanoate. O-Succinyl-L-homoserine + H2O <=> 2-Oxobutanoate + Succinate + Ammonia (R00999, EC 2.5.1.48). Catalysed by cystathionine gamma-synthase: C270_01345.
O-Succinyl-L-homoserine <=> L-Homocysteine. O-Succinyl-L-homoserine + Hydrogen sulfide <=> L-Homocysteine + Succinate (R01288, EC 2.5.1.48). Catalysed by cystathionine gamma-synthase: C270_01345.
Nicotinate D-ribonucleotide <=> Nicotinate. Nicotinate D-ribonucleotide + Diphosphate + ADP + Orthophosphate <=> Nicotinate + 5-Phospho-alpha-D-ribose 1-diphosphate + ATP + H2O + H+ (R01724, EC 6.3.4.21). Catalysed by nicotinate phosphoribosyltransferase: C270_05525.
Nicotinate D-ribonucleotide <=> Nicotinate D-ribonucleoside. Nicotinate D-ribonucleotide + H2O <=> Nicotinate D-ribonucleoside + Orthophosphate (R03346, EC 3.1.3.5). Catalysed by 5'-nucleotidase: C270_07410.
NAD+ <=> NADP+. ATP + NAD+ <=> ADP + NADP+ (R00104, EC 2.7.1.23). Catalysed by NAD+ kinase: ppnK (C270_02770).
NAD+ <=> Nicotinamide. NAD+ + Histone N6-acetyl-L-lysine + H2O <=> Nicotinamide + Histone-L-lysine + O-Acetyl-ADP-ribose + H+ (R10633, EC 2.3.1.286). Catalysed by NAD-dependent protein deacetylase/lipoamidase: C270_06820.
NAD+ <=> Nicotinamide. NAD+ + Protein N6-acetyl-L-lysine + H2O <=> Nicotinamide + Protein lysine + O-Acetyl-ADP-ribose + H+ (R10634, EC 2.3.1.286). Catalysed by NAD-dependent protein deacetylase/lipoamidase: C270_06820.
dGDP <=> dGTP. dGTP + Pyruvate <=> dGDP + Phosphoenolpyruvate (R01858, EC 2.7.1.40). Catalysed by pyruvate kinase: C270_04520.
dGDP <=> dGMP. ATP + dGMP <=> ADP + dGDP (R02090, EC 2.7.4.8). Catalysed by guanylate kinase: gmk, C270_06905.
dCDP <=> dCMP. ATP + dCMP <=> ADP + dCDP (R01665, EC 2.7.4.25). Catalysed by CMP/dCMP kinase: C270_04620.
L-Alanine <=> D-Alanine (R00401, EC 5.1.1.1). Catalysed by alanine racemase: alr (C270_00390), C270_06885.
Indole <=> L-Tryptophan. L-Serine + Indole <=> L-Tryptophan + H2O (R00674, EC 4.2.1.20). Catalysed by tryptophan synthase alpha chain: C270_03625; tryptophan synthase beta chain: C270_03605.
Pyridoxamine phosphate <=> Pyridoxamine. ATP + Pyridoxamine <=> ADP + Pyridoxamine phosphate (R02493, EC 2.7.1.35). Catalysed by pyridoxine kinase: C270_03665.
D-Gluconic acid <=> 6-Phospho-D-gluconate. ATP + D-Gluconic acid <=> ADP + 6-Phospho-D-gluconate (R01737, EC 2.7.1.12). Catalysed by gluconokinase: C270_05725.
O-Phospho-L-serine <=> L-Cysteine. O-Phospho-L-serine + Hydrogen sulfide <=> L-Cysteine + Orthophosphate (R07274, EC 2.5.1.47). Catalysed by cysteine synthase: C270_04310.
Thiamine <=> 5-(2-Hydroxyethyl)-4-methylthiazole + 4-Amino-5-hydroxymethyl-2-methylpyrimidine. Thiamine + H2O <=> 4-Amino-5-hydroxymethyl-2-methylpyrimidine + 5-(2-Hydroxyethyl)-4-methylthiazole + H+ (R02133, EC 3.5.99.2). Catalysed by thiaminase (transcriptional activator TenA): C270_01710, C270_04125.
N-Formyl-4-amino-5-aminomethyl-2-methylpyrimidine <=> 4-Amino-5-aminomethyl-2-methylpyrimidine. N-Formyl-4-amino-5-aminomethyl-2-methylpyrimidine + H2O <=> 4-Amino-5-aminomethyl-2-methylpyrimidine + Formate (R11313, EC 3.5.1.-). Catalysed by formylaminopyrimidine deformylase: C270_04130.
4-Amino-5-aminomethyl-2-methylpyrimidine <=> 4-Amino-5-hydroxymethyl-2-methylpyrimidine. 4-Amino-5-aminomethyl-2-methylpyrimidine + H2O <=> 4-Amino-5-hydroxymethyl-2-methylpyrimidine + Ammonia (R09993, EC 3.5.99.2). Catalysed by thiaminase (transcriptional activator TenA): C270_01710, C270_04125.
Thymidine <=> dTMP. ATP + Thymidine <=> ADP + dTMP (R01567, EC 2.7.1.21). Catalysed by thymidine kinase: C270_01410.
Thymidine <=> dTMP. dTMP + H2O <=> Thymidine + Orthophosphate (R01569, EC 3.1.3.5). Catalysed by 5'-nucleotidase: C270_07410.
Biotin <=> Biotinyl-5'-AMP. ATP + Biotin <=> Diphosphate + Biotinyl-5'-AMP (R01074, EC 6.3.4.15). Catalysed by BirA family transcriptional regulator, biotin operon repressor / biotin---[acetyl-CoA-carboxylase] ligase: C270_00370.
Biotinyl-5'-AMP <=> Holo-[carboxylase]. Biotinyl-5'-AMP + Apo-[carboxylase] <=> AMP + Holo-[carboxylase] (R05145, EC 6.3.4.15). Catalysed by BirA family transcriptional regulator, biotin operon repressor / biotin---[acetyl-CoA-carboxylase] ligase: C270_00370.
HCO3- <=> CO2. HCO3- + H+ <=> CO2 + H2O (R10092, EC 4.2.1.1). Catalysed by carbonic anhydrase: C270_00560.
Maltose <=> D-Glucose. Maltose + Orthophosphate <=> D-Glucose + beta-D-Glucose 1-phosphate (R01555, EC 2.4.1.8). Catalysed by maltose phosphorylase: C270_04735.
Tetrahydrobiopterin <=> 7,8-Dihydrobiopterin. Tetrahydrobiopterin + NADP+ <=> 7,8-Dihydrobiopterin + NADPH + H+ (R11765, EC 1.5.1.3). Catalysed by dihydrofolate reductase: C270_04590.
Reduced FMN <=> FMN. Reduced FMN + NADP+ <=> FMN + NADPH + H+ (R05706, EC 1.5.1.39). Catalysed by FMN reductase [NAD(P)H]: C270_01495.
Propanoate <=> Propanoyl phosphate. ATP + Propanoate <=> ADP + Propanoyl phosphate (R01353, EC 2.7.2.1). Catalysed by acetate kinase: C270_04435, C270_06680.
myo-Inositol 4-phosphate <=> myo-Inositol. myo-Inositol 4-phosphate + H2O <=> myo-Inositol + Orthophosphate (R01186, EC 3.1.3.25). Catalysed by myo-inositol-1(or 4)-monophosphatase: C270_03250.
Putrescine <=> N-Acetylputrescine. Acetyl-CoA + Putrescine <=> CoA + N-Acetylputrescine (R01154, EC 2.3.1.57). Catalysed by diamine N-acetyltransferase: C270_02020.
3,4-Dihydroxymandelaldehyde <=> 3,4-Dihydroxyphenylethyleneglycol. 3,4-Dihydroxyphenylethyleneglycol + NAD+ <=> 3,4-Dihydroxymandelaldehyde + NADH + H+ (R04880, EC 1.1.1.1). Catalysed by acetaldehyde dehydrogenase / alcohol dehydrogenase: C270_00220; alcohol dehydrogenase, propanol-preferring: C270_07225.
3'-Phosphoadenylyl sulfate <=> Adenylyl sulfate. 3'-Phosphoadenylyl sulfate + H2O <=> Adenylyl sulfate + Orthophosphate (R00508, EC 3.1.3.7). Catalysed by bifunctional oligoribonuclease and PAP phosphatase NrnA: C270_02485.
Galactitol <=> Galactitol 1-phosphate. Galactitol + Protein N(pi)-phospho-L-histidine <=> Galactitol 1-phosphate + Protein histidine (R05570, EC 2.7.1.200). Catalysed by galactitol PTS system EIIA component: C270_02620; galactitol PTS system EIIB component: C270_02630; galactitol PTS system EIIC component: C270_02625.
UDP-L-arabinose <=> UDP-L-arabinofuranose (R09009, EC 5.4.99.9). Catalysed by UDP-galactopyranose mutase: C270_02965.
Raffinose <=> Melibiose. Raffinose + H2O <=> Melibiose + D-Fructose (R02410, EC 3.2.1.26). Catalysed by beta-fructofuranosidase: C270_03080, C270_07550.
Stachyose <=> D-Gal alpha 1->6D-Gal alpha 1->6D-Glucose. Stachyose + H2O <=> D-Gal alpha 1->6D-Gal alpha 1->6D-Glucose + D-Fructose (R03635, EC 3.2.1.26). Catalysed by beta-fructofuranosidase: C270_03080, C270_07550.
sn-Glycerol 3-phosphate <=> Glycerone phosphate. sn-Glycerol 3-phosphate + NAD+ <=> Glycerone phosphate + NADH + H+ (R00842, EC 1.1.1.94). Catalysed by glycerol-3-phosphate dehydrogenase (NAD(P)+): gpsA (C270_02445).
sn-Glycerol 3-phosphate <=> Glycerone phosphate. sn-Glycerol 3-phosphate + NADP+ <=> Glycerone phosphate + NADPH + H+ (R00844, EC 1.1.1.94). Catalysed by glycerol-3-phosphate dehydrogenase (NAD(P)+): gpsA.
sn-Glycerol 3-phosphate <=> 1-Acyl-sn-glycerol 3-phosphate. Acyl phosphate + sn-Glycerol 3-phosphate <=> 1-Acyl-sn-glycerol 3-phosphate + Orthophosphate (R12241, EC 2.3.1.275). Catalysed by acyl phosphate:glycerol-3-phosphate acyltransferase: C270_03140.
1,2-Diacyl-sn-glycerol <=> Phosphatidate. ATP + 1,2-Diacyl-sn-glycerol <=> ADP + Phosphatidate (R02240, EC 2.7.1.107). Catalysed by diacylglycerol kinase (ATP): C270_01965.
Diglucosyldiacylglycerol <=> Glycerophosphoglycoglycerolipid. Phosphatidylglycerol + Diglucosyldiacylglycerol <=> 1,2-Diacyl-sn-glycerol + Glycerophosphoglycoglycerolipid (R05081, EC 2.7.8.20). Catalysed by lipoteichoic acid synthase: C270_00160, C270_06115.
1,2-Diacyl-sn-glycerol <=> 1,2-Diacyl-3-alpha-D-glucosyl-sn-glycerol. UDP-glucose + 1,2-Diacyl-sn-glycerol <=> UDP + 1,2-Diacyl-3-alpha-D-glucosyl-sn-glycerol (R10850, EC 2.4.1.337). Catalysed by 1,2-diacylglycerol 3-alpha-glucosyltransferase: C270_06135.
1,2-Diacyl-3-alpha-D-glucosyl-sn-glycerol <=> alpha-Kojibiosyldiacylglycerol. UDP-glucose + 1,2-Diacyl-3-alpha-D-glucosyl-sn-glycerol <=> UDP + alpha-Kojibiosyldiacylglycerol (R05164, EC 2.4.1.208). Catalysed by 1,2-diacylglycerol-3-alpha-glucose alpha-1,2-glucosyltransferase: C270_06130.
alpha-Kojibiosyldiacylglycerol <=> Glycerophosphoglycoglycerolipid. Phosphatidylglycerol + alpha-Kojibiosyldiacylglycerol <=> 1,2-Diacyl-sn-glycerol + Glycerophosphoglycoglycerolipid (R10849, EC 2.7.8.20). Catalysed by lipoteichoic acid synthase: C270_00160, C270_06115.
N-Acetyl-D-glucosamine 6-phosphate <=> D-Glucosamine 6-phosphate. N-Acetyl-D-glucosamine 6-phosphate + H2O <=> D-Glucosamine 6-phosphate + Acetate (R02059, EC 3.5.1.25). Catalysed by N-acetylglucosamine-6-phosphate deacetylase: C270_01735.
CDP-diacylglycerol <=> Phosphatidylglycerophosphate. CDP-diacylglycerol + sn-Glycerol 3-phosphate <=> CMP + Phosphatidylglycerophosphate (R01801, EC 2.7.8.5). Catalysed by CDP-diacylglycerol---glycerol-3-phosphate 3-phosphatidyltransferase: C270_02375.
Phosphatidylglycerophosphate <=> Phosphatidylglycerol. Phosphatidylglycerophosphate + H2O <=> Phosphatidylglycerol + Orthophosphate (R02029, EC 3.1.3.27). Catalysed by phosphatidylglycerophosphatase: C270_06065.
Cardiolipin <=> Phosphatidylglycerol. 2 Phosphatidylglycerol <=> Cardiolipin + Glycerol (R07390, EC 2.7.8.-). Catalysed by cardiolipin synthase A/B: C270_02355.
D-Glucose 6-phosphate <=> D-Glucose. ATP + D-Glucose <=> ADP + D-Glucose 6-phosphate (R00299, EC 2.7.1.2). Catalysed by glucokinase: C270_02930.
D-Glucose 6-phosphate <=> D-Fructose 6-phosphate (R00771, EC 5.3.1.9). Catalysed by glucose-6-phosphate isomerase: pgi.
Cys-Gly <=> Glycine + L-Cysteine. Cys-Gly + H2O <=> L-Cysteine + Glycine (R00899, EC 3.4.11.2). Catalysed by aminopeptidase N: C270_05830.
R-S-Cysteinylglycine <=> S-Substituted L-cysteine. R-S-Cysteinylglycine + H2O <=> S-Substituted L-cysteine + Glycine (R04951, EC 3.4.11.2). Catalysed by aminopeptidase N: C270_05830.
Glutathione disulfide <=> Glutathione. 2 Glutathione + NADP+ <=> Glutathione disulfide + NADPH + H+ (R00115, EC 1.8.1.7). Catalysed by glutathione reductase (NADPH): C270_07300, C270_07966.
Glutathione disulfide <=> Glutathione. Hydrogen peroxide + 2 Glutathione <=> Glutathione disulfide + 2 H2O (R00274, EC 1.11.1.9). Catalysed by glutathione peroxidase: C270_03810.
L-Asparagine <=> L-Aspartate. L-Asparagine + H2O <=> L-Aspartate + Ammonia (R00485, EC 3.5.1.1). Catalysed by L-asparaginase: C270_04480.
ITP <=> IMP. ITP + H2O <=> IMP + Diphosphate (R00720, EC 3.6.1.66). Catalysed by XTP/dITP diphosphohydrolase: C270_02540, C270_03390.
ITP <=> IDP. ATP + IDP <=> ADP + ITP (R00722, EC 2.7.4.6). Catalysed by nucleoside-diphosphate kinase: C270_02155.
Ethanol <=> Acetaldehyde. Ethanol + NAD+ <=> Acetaldehyde + NADH + H+ (R00754, EC 1.1.1.1). Catalysed by acetaldehyde dehydrogenase / alcohol dehydrogenase: C270_00220; alcohol dehydrogenase, propanol-preferring: C270_07225.
D-Ribose <=> D-Ribose 5-phosphate. ATP + D-Ribose <=> ADP + D-Ribose 5-phosphate (R01051, EC 2.7.1.15). Catalysed by ribokinase: C270_04850, C270_07725.
ADP-ribose <=> D-Ribose 5-phosphate. ADP-ribose + H2O <=> AMP + D-Ribose 5-phosphate (R01054, EC 3.6.1.13, 3.6.1.-). Catalysed by ADP-ribose diphosphatase: C270_03010.
Butanal <=> Butanoyl-CoA. Butanal + CoA + NAD+ <=> Butanoyl-CoA + NADH + H+ (R01172, EC 1.2.1.10). Catalysed by acetaldehyde dehydrogenase / alcohol dehydrogenase: C270_00220.
O-Acetyl-L-homoserine <=> L-Homocysteine. O-Acetyl-L-homoserine + Hydrogen sulfide <=> L-Homocysteine + Acetate (R01287, EC 2.5.1.49). Catalysed by O-acetylhomoserine (thiol)-lyase: C270_01375.
L-Asparagine <=> 2-Oxosuccinamate. L-Asparagine + 2-Oxo acid <=> 2-Oxosuccinamate + L-Amino acid (R01346, EC 2.6.1.14). Catalysed by asparagine---oxo-acid transaminase: C270_04785.
2-Oxosuccinamate <=> Oxaloacetate. 2-Oxosuccinamate + H2O <=> Oxaloacetate + Ammonia (R00348, EC 3.5.1.3). Catalysed by omega-amidase: C270_00125.
Deoxycytidine <=> dCMP. dCMP + H2O <=> Deoxycytidine + Orthophosphate (R01664, EC 3.1.3.5). Catalysed by 5'-nucleotidase: C270_07410.
O-Acetyl-L-homoserine <=> L-Homoserine. Acetyl-CoA + L-Homoserine <=> CoA + O-Acetyl-L-homoserine (R01776, EC 2.3.1.31). Catalysed by homoserine O-succinyltransferase/O-acetyltransferase: C270_01340.
O-Acetyl-L-homoserine <=> L-Homocysteine. O-Acetyl-L-homoserine + Thiosulfate + Thioredoxin + H+ <=> L-Homocysteine + Sulfite + Thioredoxin disulfide + Acetate (R02026). Catalysed by cystathionine gamma-synthase: C270_01345; O-acetylhomoserine (thiol)-lyase: C270_01375.
Nicotinamide-beta-riboside <=> Nicotinamide D-ribonucleotide. Nicotinamide D-ribonucleotide + H2O <=> Nicotinamide-beta-riboside + Orthophosphate (R02323, EC 3.1.3.5). Catalysed by 5'-nucleotidase: C270_07410.
Nicotinamide D-ribonucleotide <=> NAD+. ATP + Nicotinamide D-ribonucleotide <=> Diphosphate + NAD+ (R00137, EC 2.7.7.1, 2.7.7.18). Catalysed by nicotinate-nucleotide adenylyltransferase: nadD; HTH-type transcriptional regulator, transcriptional repressor of NAD biosynthesis genes: C270_05475.
Nicotinamide D-ribonucleotide <=> Nicotinamide. Nicotinamide D-ribonucleotide + Diphosphate <=> Nicotinamide + 5-Phospho-alpha-D-ribose 1-diphosphate (R01271, EC 2.4.2.12). Catalysed by nicotinamide phosphoribosyltransferase: C270_02860.
Nicotinamide-beta-riboside <=> Nicotinamide D-ribonucleotide. ATP + Nicotinamide-beta-riboside <=> ADP + Nicotinamide D-ribonucleotide (R02324, EC 2.7.1.22). Catalysed by HTH-type transcriptional regulator, transcriptional repressor of NAD biosynthesis genes: C270_05475.
Deoxycytidine <=> Deoxyuridine. Deoxycytidine + H2O <=> Deoxyuridine + Ammonia (R02485, EC 3.5.4.5). Catalysed by cytidine deaminase: C270_06265.
Deoxyuridine <=> dUMP. ATP + Deoxyuridine <=> ADP + dUMP (R02099, EC 2.7.1.21). Catalysed by thymidine kinase: C270_01410.
Deoxyuridine <=> dUMP. dUMP + H2O <=> Deoxyuridine + Orthophosphate (R02102, EC 3.1.3.5). Catalysed by 5'-nucleotidase: C270_07410.
(R)-S-Lactoylglutathione <=> Methylglyoxal. (R)-S-Lactoylglutathione <=> Glutathione + Methylglyoxal (R02530, EC 4.4.1.5). Catalysed by lactoylglutathione lyase: C270_06240.
beta-D-Fructose 6-phosphate <=> alpha-D-Glucose 6-phosphate. alpha-D-Glucose 6-phosphate <=> beta-D-Fructose 6-phosphate (R02740, EC 5.3.1.9). Catalysed by glucose-6-phosphate isomerase: pgi.
2-Deoxy-D-ribose 5-phosphate <=> Deoxyribose. 2-Deoxy-D-ribose 5-phosphate + ADP <=> Deoxyribose + ATP (R02750, EC 2.7.1.15). Catalysed by ribokinase: C270_04850, C270_07725.
3-Oxoacyl-[acyl-carrier protein] <=> (3R)-3-Hydroxyacyl-[acyl-carrier protein]. (3R)-3-Hydroxyacyl-[acyl-carrier protein] + NADP+ <=> 3-Oxoacyl-[acyl-carrier protein] + NADPH + H+ (R02767, EC 1.1.1.100). Catalysed by 3-oxoacyl-[acyl-carrier protein] reductase: C270_00510, fabG, C270_04250, C270_06465.
(3R)-3-Hydroxyacyl-[acyl-carrier protein] <=> trans-2,3-Dehydroacyl-[acyl-carrier protein]. (3R)-3-Hydroxyacyl-[acyl-carrier protein] <=> trans-2,3-Dehydroacyl-[acyl-carrier protein] + H2O (R10208, EC 4.2.1.59). Catalysed by 3-hydroxyacyl-[acyl-carrier-protein] dehydratase: C270_06450, C270_06495.
UDP-N-acetylmuramoyl-L-alanine <=> UDP-N-acetylmuramoyl-L-alanyl-D-glutamate. ATP + UDP-N-acetylmuramoyl-L-alanine + D-Glutamate <=> ADP + Orthophosphate + UDP-N-acetylmuramoyl-L-alanyl-D-glutamate (R02783, EC 6.3.2.9). Catalysed by UDP-N-acetylmuramoylalanine--D-glutamate ligase: C270_05355.
UDP-N-acetylmuramoyl-L-alanyl-gamma-D-glutamyl-L-lysine <=> UDPMurNAc(oyl-L-Ala-D-gamma-Glu-L-Lys-D-Ala-D-Ala). ATP + UDP-N-acetylmuramoyl-L-alanyl-gamma-D-glutamyl-L-lysine + D-Alanyl-D-alanine <=> ADP + Orthophosphate + UDPMurNAc(oyl-L-Ala-D-gamma-Glu-L-Lys-D-Ala-D-Ala) (R04573, EC 6.3.2.10). Catalysed by UDP-N-acetylmuramoyl-tripeptide--D-alanyl-D-alanine ligase: C270_06200.
UDPMurNAc(oyl-L-Ala-D-gamma-Glu-L-Lys-D-Ala-D-Ala) <=> MurAc(oyl-L-Ala-D-gamma-Glu-L-Lys-D-Ala-D-Ala)-diphospho-undecaprenol. UDPMurNAc(oyl-L-Ala-D-gamma-Glu-L-Lys-D-Ala-D-Ala) + di-trans,poly-cis-Undecaprenyl phosphate <=> UMP + MurAc(oyl-L-Ala-D-gamma-Glu-L-Lys-D-Ala-D-Ala)-diphospho-undecaprenol (R05629, EC 2.7.8.13). Catalysed by phospho-N-acetylmuramoyl-pentapeptide-transferase: mraY.
MurAc(oyl-L-Ala-D-gamma-Glu-L-Lys-D-Ala-D-Ala)-diphospho-undecaprenol <=> Undecaprenyl-diphospho-N-acetylmuramoyl-(N-acetylglucosamine)-L-alanyl-gamma-D-glutamyl-L-lysyl-D-alanyl-D-alanine. MurAc(oyl-L-Ala-D-gamma-Glu-L-Lys-D-Ala-D-Ala)-diphospho-undecaprenol + UDP-N-acetyl-alpha-D-glucosamine <=> Undecaprenyl-diphospho-N-acetylmuramoyl-(N-acetylglucosamine)-L-alanyl-gamma-D-glutamyl-L-lysyl-D-alanyl-D-alanine + UDP (R05662, EC 2.4.1.227). Catalysed by UDP-N-acetylglucosamine--N-acetylmuramyl-(pentapeptide) pyrophosphoryl-undecaprenol N-acetylglucosamine transferase: C270_05350.
Undecaprenyl-diphospho-N-acetylmuramoyl-(N-acetylglucosamine)-L-alanyl-gamma-D-glutamyl-L-lysyl-D-alanyl-D-alanine <=> Undecaprenyl-diphospho-N-acetylmuramoyl-(N-acetylglucosamine)-L-alanyl-D-isoglutaminyl-L-lysyl-D-alanyl-D-alanine. ATP + Undecaprenyl-diphospho-N-acetylmuramoyl-(N-acetylglucosamine)-L-alanyl-gamma-D-glutamyl-L-lysyl-D-alanyl-D-alanine + Ammonia <=> ADP + Orthophosphate + Undecaprenyl-diphospho-N-acetylmuramoyl-(N-acetylglucosamine)-L-alanyl-D-isoglutaminyl-L-lysyl-D-alanyl-D-alanine (R05030, EC 6.3.5.13). Catalysed by lipid II isoglutaminyl synthase (glutamine-hydrolysing): C270_01400; lipid II isoglutaminyl synthase (glutamine-hydrolysing): C270_01405.
Undecaprenyl-diphospho-N-acetylmuramoyl-(N-acetylglucosamine)-L-alanyl-gamma-D-glutamyl-L-lysyl-D-alanyl-D-alanine <=> Undecaprenyl-diphospho-N-acetylmuramoyl-(N-acetylglucosamine)-L-alanyl-gamma-D-glutamyl-L-lysyl-(L-alanyl)-D-alanyl-D-alanine. L-Alanyl-tRNA + Undecaprenyl-diphospho-N-acetylmuramoyl-(N-acetylglucosamine)-L-alanyl-gamma-D-glutamyl-L-lysyl-D-alanyl-D-alanine <=> tRNA(Ala) + Undecaprenyl-diphospho-N-acetylmuramoyl-(N-acetylglucosamine)-L-alanyl-gamma-D-glutamyl-L-lysyl-(L-alanyl)-D-alanyl-D-alanine (R08779, EC 2.3.2.10). Catalysed by serine/alanine adding enzyme: C270_01475.
Undecaprenyl-diphospho-N-acetylmuramoyl-(N-acetylglucosamine)-L-alanyl-gamma-D-glutamyl-L-lysyl-(L-alanyl)-D-alanyl-D-alanine <=> Undecaprenyl-diphospho-N-acetylmuramoyl-(N-acetylglucosamine)-L-alanyl-gamma-D-glutamyl-L-lysyl-(L-alanyl-L-alanyl)-D-alanyl-D-alanine. L-Alanyl-tRNA + Undecaprenyl-diphospho-N-acetylmuramoyl-(N-acetylglucosamine)-L-alanyl-gamma-D-glutamyl-L-lysyl-(L-alanyl)-D-alanyl-D-alanine <=> tRNA(Ala) + Undecaprenyl-diphospho-N-acetylmuramoyl-(N-acetylglucosamine)-L-alanyl-gamma-D-glutamyl-L-lysyl-(L-alanyl-L-alanyl)-D-alanyl-D-alanine (R08780, EC 2.3.2.-). Catalysed by alanine adding enzyme: C270_06850.
XTP <=> Xanthosine 5'-phosphate. XTP + H2O <=> Xanthosine 5'-phosphate + Diphosphate (R02720, EC 3.6.1.66). Catalysed by XTP/dITP diphosphohydrolase: C270_02540, C270_03390.
Pantetheine <=> Pantetheine 4'-phosphate. ATP + Pantetheine <=> ADP + Pantetheine 4'-phosphate (R02971, EC 2.7.1.33). Catalysed by type I pantothenate kinase: C270_00660.
3-Mercaptolactate <=> Mercaptopyruvate. 3-Mercaptolactate + NAD+ <=> Mercaptopyruvate + NADH + H+ (R03104, EC 1.1.1.27). Catalysed by L-lactate dehydrogenase: C270_07250.
UDP-N-acetylmuramoyl-L-alanine <=> UDP-N-acetylmuramate. ATP + UDP-N-acetylmuramate + L-Alanine <=> ADP + Orthophosphate + UDP-N-acetylmuramoyl-L-alanine (R03193, EC 6.3.2.8). Catalysed by UDP-N-acetylmuramate--alanine ligase: murC (C270_03035).
O-Acetyl-L-homoserine <=> L-Cystathionine. O-Acetyl-L-homoserine + L-Cysteine <=> L-Cystathionine + Acetate (R03217, EC 2.5.1.48). Catalysed by cystathionine gamma-synthase: C270_01345.
2',3'-Cyclic AMP <=> 3'-AMP. 2',3'-Cyclic AMP + H2O <=> 3'-AMP (R03537, EC 3.1.4.16). Catalysed by 2',3'-cyclic-nucleotide 2'-phosphodiesterase / 3'-nucleotidase: C270_00640.
3'-AMP <=> Adenosine. 3'-AMP + H2O <=> Adenosine + Orthophosphate (R01562, EC 3.1.3.6). Catalysed by 2',3'-cyclic-nucleotide 2'-phosphodiesterase / 3'-nucleotidase: C270_00640.
2',3'-Cyclic UMP <=> 3'-UMP. 2',3'-Cyclic UMP + H2O <=> 3'-UMP (R03538, EC 3.1.4.16). Catalysed by 2',3'-cyclic-nucleotide 2'-phosphodiesterase / 3'-nucleotidase: C270_00640.
3'-UMP <=> Uridine. 3'-UMP + H2O <=> Uridine + Orthophosphate (R01877, EC 3.1.3.6). Catalysed by 2',3'-cyclic-nucleotide 2'-phosphodiesterase / 3'-nucleotidase: C270_00640.
Carbamate <=> Carbamoyl phosphate. ATP + Carbamate <=> ADP + Carbamoyl phosphate (R01395, EC 6.3.5.5). Catalysed by carbamoyl-phosphate synthase large subunit: C270_03115, C270_03465; carbamoyl-phosphate synthase small subunit: C270_03110, C270_03460.
L-Selenocysteine <=> L-Alanine + Hydrogen selenide. L-Selenocysteine + Reduced acceptor <=> Hydrogen selenide + L-Alanine + Acceptor (R03599, EC 4.4.1.16). Catalysed by cysteine desulfurase / selenocysteine lyase: C270_01260.
Phylloquinone <=> Phylloquinol. Phylloquinone + NADH + H+ <=> Phylloquinol + NAD+ (R03816, EC 1.6.5.2). Catalysed by NAD(P)H dehydrogenase (quinone): C270_04190.
Glutaminyl-tRNA <=> L-Glutamyl-tRNA(Gln). Glutaminyl-tRNA + L-Glutamate + Orthophosphate + ADP <=> L-Glutamyl-tRNA(Gln) + L-Glutamine + ATP + H2O (R03905, EC 6.3.5.7). Catalysed by aspartyl-tRNA(Asn)/glutamyl-tRNA(Gln) amidotransferase subunit A: gatA (C270_01955).
L-Glutamyl-tRNA(Gln) <=> L-Glutamate. ATP + L-Glutamate + tRNA(Gln) <=> AMP + Diphosphate + L-Glutamyl-tRNA(Gln) (R03651, EC 6.1.1.24). Catalysed by nondiscriminating glutamyl-tRNA synthetase: gltX.
2',3'-Cyclic CMP <=> 3'-CMP. 2',3'-Cyclic CMP + H2O <=> 3'-CMP (R03929, EC 3.1.4.16). Catalysed by 2',3'-cyclic-nucleotide 2'-phosphodiesterase / 3'-nucleotidase: C270_00640.
3'-CMP <=> Cytidine. 3'-CMP + H2O <=> Cytidine + Orthophosphate (R02370, EC 3.1.3.6). Catalysed by 2',3'-cyclic-nucleotide 2'-phosphodiesterase / 3'-nucleotidase: C270_00640.
L-Selenocysteine <=> L-Selenocystathionine. O-Phosphorylhomoserine + L-Selenocysteine <=> L-Selenocystathionine + Orthophosphate (R04944, EC 2.5.1.48). Catalysed by cystathionine gamma-synthase: C270_01345.
L-Selenocystathionine <=> Selenohomocysteine. L-Selenocystathionine + H2O <=> Selenohomocysteine + Ammonia + Pyruvate (R04941, EC 4.4.1.13). Catalysed by cysteine-S-conjugate beta-lyase: C270_01350, C270_04305.
Selenohomocysteine <=> L-Selenomethionine. Selenohomocysteine + 5-Methyltetrahydropteroyltri-L-glutamate <=> L-Selenomethionine + Tetrahydropteroyltri-L-glutamate (R09365, EC 2.1.1.14). Catalysed by 5-methyltetrahydropteroyltriglutamate--homocysteine methyltransferase: C270_05240.
L-Selenomethionine <=> Selenomethionyl-tRNA(Met). ATP + L-Selenomethionine + tRNA(Met) <=> AMP + Diphosphate + Selenomethionyl-tRNA(Met) (R04773, EC 6.1.1.10). Catalysed by methionyl-tRNA synthetase: C270_06510.
L-Selenocysteine <=> L-Selenocystathionine. O-Succinyl-L-homoserine + L-Selenocysteine <=> L-Selenocystathionine + Succinate (R04946, EC 2.5.1.48). Catalysed by cystathionine gamma-synthase: C270_01345.
2',3'-Cyclic GMP <=> Guanosine 3'-phosphate. 2',3'-Cyclic GMP + H2O <=> Guanosine 3'-phosphate (R05135, EC 3.1.4.16). Catalysed by 2',3'-cyclic-nucleotide 2'-phosphodiesterase / 3'-nucleotidase: C270_00640.
Guanosine 3'-phosphate <=> Guanosine. Guanosine 3'-phosphate + H2O <=> Guanosine + Orthophosphate (R02148, EC 3.1.3.6). Catalysed by 2',3'-cyclic-nucleotide 2'-phosphodiesterase / 3'-nucleotidase: C270_00640.
trans-3-Chloroallyl aldehyde <=> trans-3-Chloro-2-propene-1-ol. trans-3-Chloro-2-propene-1-ol + NAD+ <=> trans-3-Chloroallyl aldehyde + NADH + H+ (R05233, EC 1.1.1.1). Catalysed by acetaldehyde dehydrogenase / alcohol dehydrogenase: C270_00220; alcohol dehydrogenase, propanol-preferring: C270_07225.
cis-3-Chloroallyl aldehyde <=> cis-3-Chloro-2-propene-1-ol. cis-3-Chloro-2-propene-1-ol + NAD+ <=> cis-3-Chloroallyl aldehyde + NADH + H+ (R05234, EC 1.1.1.1). Catalysed by acetaldehyde dehydrogenase / alcohol dehydrogenase: C270_00220; alcohol dehydrogenase, propanol-preferring: C270_07225.
N-Acetyl-D-galactosamine <=> N-Acetyl-D-galactosamine 6-phosphate. N-Acetyl-D-galactosamine + Protein N(pi)-phospho-L-histidine <=> N-Acetyl-D-galactosamine 6-phosphate + Protein histidine (R08366, EC 2.7.1.-). Catalysed by N-acetylgalactosamine PTS system EIIA component: C270_04405.
D-Galactosamine <=> D-Galactosamine 6-phosphate. D-Galactosamine + Protein N(pi)-phospho-L-histidine <=> D-Galactosamine 6-phosphate + Protein histidine (R08367, EC 2.7.1.-). Catalysed by N-acetylgalactosamine PTS system EIIA component: C270_04405.
(S)-2-Aminobutanoate <=> 2-Oxobutanoate. (S)-2-Aminobutanoate + 2-Oxoglutarate <=> 2-Oxobutanoate + L-Glutamate (R10991, EC 2.6.1.42). Catalysed by branched-chain amino acid aminotransferase: C270_03365.
(S)-2-Aminobutanoate <=> gamma-L-Glutamyl-L-2-aminobutyrate. ATP + L-Glutamate + (S)-2-Aminobutanoate <=> ADP + Orthophosphate + gamma-L-Glutamyl-L-2-aminobutyrate (R10993, EC 6.3.2.2). Catalysed by glutamate---cysteine ligase: C270_07705.
Isomaltose <=> D-Glucose. Isomaltose + H2O <=> alpha-D-Glucose + D-Glucose (R01718, EC 3.2.1.10). Catalysed by oligo-1,6-glucosidase: C270_00255, C270_04055, C270_04715, C270_04725.
Acyl-[acyl-carrier protein] <=> Acyl phosphate. Acyl-[acyl-carrier protein] + Orthophosphate <=> Acyl phosphate + Acyl-carrier protein (R12240, EC 2.3.1.274). Catalysed by phosphate acyltransferase: C270_05795.
Acyl-[acyl-carrier protein] + Malonyl-[acyl-carrier protein] <=> 3-Oxoacyl-[acyl-carrier protein] + CO2 + Acyl-carrier protein (R02768, EC 2.3.1.179). Catalysed by 3-oxoacyl-[acyl-carrier-protein] synthase II: C270_06460.

Other genes on the map:
C270_00600: F0F1 ATP synthase subunit alpha [K02111; EC 7.1.2.2, 7.2.2.1]
C270_00610: F0F1 ATP synthase subunit beta [K02112; EC 7.1.2.2, 7.2.2.1]
C270_00595: ATP synthase F1 subunit delta [K02113]
atpC (C270_00615): F0F1 ATP synthase subunit epsilon [K02114]
C270_00605: F0F1 ATP synthase subunit gamma [K02115]
C270_06730: glucosamine-6-phosphate deaminase [K02564; EC 3.5.99.6]
C270_00905: NADH dehydrogenase, FAD-containing subunit [K03885; EC 1.6.5.9]
C270_05035: penicillin-binding protein 1A [K05366; EC 2.4.99.28, 3.4.16.4]
C270_06735: D-alanyl-D-alanine carboxypeptidase [K07258; EC 3.4.16.4]
C270_01190: serine-type D-Ala-D-Ala carboxypeptidase [K07260; EC 3.4.17.14]
C270_05365: penicillin binding protein 2B [K08724]
C270_00130: transaminase [K08969; EC 2.6.1.117]
C270_03435: penicillin binding protein 2A [K12555; EC 2.4.99.28, 3.4.16.4]
C270_06655: penicillin binding protein 2B [K21465]

Name of this pathway: Metabolic pathways - Leuconostoc carnosum
KEGG pathway lcn01100

Modules complete in this genome:
Cysteine biosynthesis, serine => cysteine (M00021)
Tryptophan biosynthesis, chorismate => tryptophan (M00023)
C10-C20 isoprenoid biosynthesis, bacteria (M00364)
Histidine biosynthesis, PRPP => histidine (M00026)
Ornithine biosynthesis, glutamate => ornithine (M00028)
De novo purine biosynthesis, PRPP + glutamine => IMP (M00048)
Adenine ribonucleotide biosynthesis, IMP => ADP,ATP (M00049)
Guanine ribonucleotide biosynthesis, IMP => GDP,GTP (M00050)
Pyrimidine ribonucleotide biosynthesis, UMP => UDP/UTP,CDP/CTP (M00052)
Deoxyribonucleotide biosynthesis, ADP/GDP/CDP/UDP => dATP/dGTP/dCTP/dUTP (M00053)
C1-unit interconversion, prokaryotes (M00140)
Glycolysis, core module involving three-carbon compounds (M00002)
PRPP biosynthesis, ribose-5P => PRPP (M00005)
Pentose phosphate pathway, oxidative phase, glucose-6P => ribulose-5P (M00006)
Proline biosynthesis, glutamate => proline (M00015)
Methionine biosynthesis, aspartate => homoserine => methionine (M00017)
Threonine biosynthesis, aspartate => homoserine => threonine (M00018)
Coenzyme A biosynthesis, pantothenate => CoA (M00120)
UDP-Glc biosynthesis, Glc => UDP-Glc (M00549)
F-type ATPase, prokaryotes and chloroplasts (M00157)
Phosphate acetyltransferase-acetate kinase pathway, acetyl-CoA => acetate (M00579)
Leucine biosynthesis, 2-oxoisovalerate => 2-oxoisocaproate (M00432)
Fatty acid biosynthesis, initiation (M00082)
Fatty acid biosynthesis, elongation (M00083)
Pyruvate oxidation, pyruvate => acetyl-CoA (M00307)
Arginine biosynthesis, ornithine => arginine (M00844)
Pyrimidine deoxyribonucleotide biosynthesis, UDP => dTTP (M00938)
UDP-GlcNAc biosynthesis, prokaryotes, Fru-6P => UDP-GlcNAc (M00909)
Thiamine salvage pathway, HMP/HET => TMP (M00899)
UDP-MurNAc biosynthesis, Fru-6P => UDP-MurNAc (M00995)
UDP-Galf biosynthesis, UDP-Glc => UDP-Galf (M01004)
